Stanieria-Cyanosphaera (paromita98/RECONSTRUCTION-OF-GENOME-SCALE-METABOLIC-MODEL): L-tryptophan degradation V (side chain pathway)
Organism: Stanieria cyanosphaera
46 reactions and 5 genes.

1. Ethanol:NAD+ oxidoreductase, EC 1.1.1.1
   NAD + Ethanol <-> H+ + NADH + Acetaldehyde  (cytosol)
   Genes: NC_019748_1_3754520_3757081 or NC_019748_1_3991164_3990058
   KEGG R00754; MetaNetX MNXR95725

2. Acetaldehyde:NAD+ oxidoreductase, EC 1.2.1.3, 1.1.1.70
   H2O + NAD + Acetaldehyde -> 2 H+ + NADH + Acetate  (cytosol)
   Genes: NC_019748_1_2866264_2867790
   KEGG R00710; MetaNetX MNXR95749

3. Acetaldehyde:NADP+ oxidoreductase, EC 1.2.1.5
   H2O + NADP + Acetaldehyde -> 2 H+ + NADPH + Acetate  (cytosol)
   KEGG R00711; MetaNetX MNXR95750

4. 3-aminopropanal:NAD+ oxidoreductase, EC 1.2.1.3, 1.1.1.70
   2 H+ + NADH + beta-Alanine <-> H2O + NAD + 3-Aminopropanal  (cytosol)
   Genes: NC_019748_1_2866264_2867790
   KEGG R00904; MetaNetX MNXR95748

5. Glycerol:NAD+ oxidoreductase, EC 1.1.1.1
   NAD + Glycerol <-> H+ + NADH + D-Glyceraldehyde  (cytosol)
   Genes: NC_019748_1_3754520_3757081 or NC_019748_1_3991164_3990058 or NC_019748_1_95174_94347
   KEGG R01036; MetaNetX MNXR95709

6. Retinol:NAD+ oxidoreductase, EC 1.1.1.1
   NAD + Retinol <-> H+ + NADH + Retinal  (cytosol)
   Genes: NC_019748_1_3754520_3757081 or NC_019748_1_3991164_3990058
   KEGG R02124; MetaNetX MNXR103439

7. Propane-1,3-diol:NAD+ 1-oxidoreductase, EC 1.1.1.1
   H+ + NADH + Propanal <-> NAD + Optal  (cytosol)
   Genes: NC_019748_1_3754520_3757081 or NC_019748_1_3991164_3990058
   KEGG R02377; MetaNetX MNXR95727

8. Phenylethylalcohol:NAD+ oxidoreductase, EC 1.1.1.1
   NAD + 2-phenylethanol <-> H+ + NADH + alpha-Tolualdehyde  (cytosol)
   Genes: NC_019748_1_3754520_3757081 or NC_019748_1_3991164_3990058
   KEGG R02611; MetaNetX MNXR95722

9. Phenylacetaldehyde:NAD+ oxidoreductase, EC 1.2.1.39
   H2O + NAD + alpha-Tolualdehyde <-> H+ + NADH + PACT  (cytosol)
   Genes: NC_019748_1_2866264_2867790
   KEGG R02536; MetaNetX MNXR95743

10. Aldehyde:NADP+ oxidoreductase, EC 1.2.1.5
   H2O + NADP + alpha-Tolualdehyde <-> H+ + NADPH + PACT  (cytosol)
   Genes: NC_019748_1_2866264_2867790 or NC_019748_1_561529_562899
   KEGG R02537; MetaNetX MNXR95742

11. 3,4-Dihydroxyphenylacetaldehyde:NAD+ oxidoreductase, EC 1.2.1.3, 1.1.1.70
   H2O + NAD + Protocatechuatealdehyde <-> 2 H+ + NADH + Homoprotocatechuate  (cytosol)
   Genes: NC_019748_1_2866264_2867790
   KEGG R03300; MetaNetX MNXR94831

12. 3,4-Dihydroxyphenylacetaldehyde:NADP+ oxidoreductase, EC 1.2.1.5
   H2O + NADP + Protocatechuatealdehyde <-> 2 H+ + NADPH + Homoprotocatechuate  (cytosol)
   Genes: NC_019748_1_2866264_2867790 or NC_019748_1_561529_562899
   KEGG R03302; MetaNetX MNXR94839

13. 4-Hydroxyphenylethanol:NAD+ oxidoreductase, EC 1.1.1.1
   NAD + Tyrosol <-> H+ + NADH + 4-Hydroxyphenylacetaldehyde  (cytosol)
   Genes: NC_019748_1_3754520_3757081 or NC_019748_1_3991164_3990058
   KEGG R04304; MetaNetX MNXR108795

14. 4-Hydroxyphenylacetaldehyde:NAD+ oxidoreductase, EC 1.2.1.5
   H2O + NAD + 4-Hydroxyphenylacetaldehyde <-> 2 H+ + NADH + 4-Hydroxyphenylacetate  (cytosol)
   MetaNetX MNXR95004

15. 4-Hydroxyphenylacetaldehyde:NADP+ oxidoreductase, EC 1.2.1.5
   H2O + NADP + 4-Hydroxyphenylacetaldehyde <-> 2 H+ + NADPH + 4-Hydroxyphenylacetate  (cytosol)
   Genes: NC_019748_1_2866264_2867790 or NC_019748_1_561529_562899
   MetaNetX MNXR95016

16. rxn03282, EC 1.1.1.1
   NAD + 5beta-Cholestane-3alpha,7alpha,26-triol <-> H+ + NADH + 3alpha,7alpha-Dihydroxy-5beta-cholestan-26-al  (cytosol)
   Genes: NC_019748_1_3754520_3757081 or NC_019748_1_3991164_3990058
   KEGG R04805; MetaNetX MNXR109129

17. 3,4-Dihydroxyphenylethyleneglycol:NAD+ oxidoreductase, EC 1.1.1.1
   NAD + 3,4-Dihydroxyphenylethyleneglycol <-> H+ + NADH + 3,4-Dihydroxymandelaldehyde  (cytosol)
   Genes: NC_019748_1_3754520_3757081 or NC_019748_1_3991164_3990058
   KEGG R04880; MetaNetX MNXR94833

18. 3,4-Dihydroxymandelaldehyde:NAD+ oxidoreductase, EC 1.2.1.3, 1.1.1.70
   H2O + NAD + 3,4-Dihydroxymandelaldehyde <-> 2 H+ + NADH + Dihydroxymandelic acid  (cytosol)
   Genes: NC_019748_1_2866264_2867790
   KEGG R04882; MetaNetX MNXR109188

19. 3,4-Dihydroxymandelaldehyde:NADP+ oxidoreductase, EC 1.2.1.5
   H2O + NADP + 3,4-Dihydroxymandelaldehyde <-> 2 H+ + NADPH + Dihydroxymandelic acid  (cytosol)
   Genes: NC_019748_1_2866264_2867790 or NC_019748_1_561529_562899
   KEGG R04883; MetaNetX MNXR109189

20. 3-Methoxy-4-hydroxyphenylacetaldehyde:NAD+ oxidoreductase, EC 1.2.1.5
   H2O + NAD + 3-Methoxy-4-hydroxyphenylacetaldehyde <-> 2 H+ + NADH + Homovanillate  (cytosol)
   Genes: NC_019748_1_2866264_2867790 or NC_019748_1_561529_562899
   KEGG R04888; MetaNetX MNXR109194

21. 3-Methoxy-4-hydroxyphenylacetaldehyde:NADP+ oxidoreductase, EC 1.2.1.5
   H2O + NADP + 3-Methoxy-4-hydroxyphenylacetaldehyde <-> 2 H+ + NADPH + Homovanillate  (cytosol)
   Genes: NC_019748_1_2866264_2867790 or NC_019748_1_561529_562899
   KEGG R04889; MetaNetX MNXR109195

22. 3-Methoxy-4-hydroxyphenylglycolaldehyde:NAD+ oxidoreductase, EC 1.2.1.3, 1.1.1.70
   H2O + NAD + 3-Methoxy-4-hydroxyphenylglycolaldehyde <-> 2 H+ + NADH + Vanillylmandelic acid  (cytosol)
   Genes: NC_019748_1_2866264_2867790
   KEGG R04891; MetaNetX MNXR109196

23. 3-Methoxy-4-hydroxyphenylglycolaldehyde:NADP+ oxidoreductase, EC 1.2.1.5
   H2O + NADP + 3-Methoxy-4-hydroxyphenylglycolaldehyde <-> 2 H+ + NADPH + Vanillylmandelic acid  (cytosol)
   Genes: NC_019748_1_2866264_2867790 or NC_019748_1_561529_562899
   KEGG R04892; MetaNetX MNXR109197

24. 3-Methylimidazole acetaldehyde:NAD+ oxidoreductase, EC 1.2.1.5
   H2O + NAD + Methylimidazoleacetaldehyde <-> 2 H+ + NADH + Methylimidazoleacetate  (cytosol)
   Genes: NC_019748_1_2866264_2867790 or NC_019748_1_561529_562899
   KEGG R04996; MetaNetX MNXR109276

25. 3-Methylbutanol:NAD(P) oxidoreductase, EC 1.1.1.1
   NAD + Isoamyl alcohol <-> H+ + NADH + 3-Methylbutanal  (cytosol)
   Genes: NC_019748_1_3754520_3757081 or NC_019748_1_3991164_3990058
   MetaNetX MNXR95720

26. 1-hydroxymethylnaphthalene:NAD+ oxidoreductase, EC 1.1.1.1
   NAD + 1-Naphthalenemethanol <-> H+ + NADH + 1-Naphthaldehyde  (cytosol)
   Genes: NC_019748_1_3754520_3757081 or NC_019748_1_3991164_3990058
   KEGG R06917; MetaNetX MNXR110642

27. (2-naphthyl)methanol:NAD+ oxidoreductase, EC 1.1.1.1
   NAD + (2-Naphthyl)methanol <-> H+ + NADH + 2-Naphthaldehyde  (cytosol)
   Genes: NC_019748_1_3754520_3757081 or NC_019748_1_3991164_3990058
   KEGG R06927; MetaNetX MNXR110652

28. Chloral:NAD(P)+ oxidoreductase, EC 1.2.1.5
   NAD + Chloral hydrate -> 2 H+ + NADH + Trichloroacetate  (cytosol)
   Genes: NC_019748_1_2866264_2867790 or NC_019748_1_561529_562899
   KEGG R07104; MetaNetX MNXR110812

29. Trichloroethanol:NAD+ oxidoreductase, EC 1.1.1.1
   H+ + NADH + Chloral hydrate -> H2O + NAD + Trichloroethanol  (cytosol)
   Genes: NC_019748_1_3754520_3757081 or NC_019748_1_3991164_3990058
   KEGG R07105; MetaNetX MNXR110813

30. aldehyde dehydrogenase [NAD(P)+], EC 1.2.1.5
   H2O + NAD + Butanal -> 2 H+ + NADH + Butyrate  (cytosol)
   Genes: NC_019748_1_2866264_2867790 or NC_019748_1_561529_562899

31. aldehyde dehydrogenase (indole-3-acetaldehyde, NADP), mitochondrial, EC 1.2.1.5
   H2O + NADP + Indoleacetaldehyde <-> 2 H+ + NADPH + Indoleacetate  (cytosol)
   Genes: NC_019748_1_2866264_2867790 or NC_019748_1_561529_562899

32. aldehyde dehydrogenase [NAD(P)+], EC 1.2.1.5
   H2O + NAD + Decanal <-> 2 H+ + NADH + Decanoate  (cytosol)
   Genes: NC_019748_1_2866264_2867790 or NC_019748_1_561529_562899
   MetaNetX MNXR120268

33. aldehyde dehydrogenase [NAD(P)+], EC 1.2.1.5
   H2O + NAD + Dodecanal <-> 2 H+ + NADH + ddca  (cytosol)
   Genes: NC_019748_1_2866264_2867790 or NC_019748_1_561529_562899
   MetaNetX MNXR120269

34. aldehyde dehydrogenase [NAD(P)+], EC 1.2.1.5
   H2O + NAD + tetradecanal <-> 2 H+ + NADH + Myristic acid  (cytosol)
   Genes: NC_019748_1_2866264_2867790 or NC_019748_1_561529_562899

35. aldehyde dehydrogenase [NAD(P)+], EC 1.2.1.5
   H2O + NAD + pentanal <-> 2 H+ + NADH + Valerate  (cytosol)
   Genes: NC_019748_1_2866264_2867790 or NC_019748_1_561529_562899

36. aldehyde dehydrogenase [NAD(P)+], EC 1.2.1.5
   H2O + NAD + hexanal <-> 2 H+ + NADH + Hexanoate  (cytosol)
   Genes: NC_019748_1_2866264_2867790 or NC_019748_1_561529_562899

37. aldehyde dehydrogenase [NAD(P)+], EC 1.2.1.5
   H2O + NAD + Heptanal <-> 2 H+ + NADH + HPA  (cytosol)
   Genes: NC_019748_1_2866264_2867790 or NC_019748_1_561529_562899

38. aldehyde dehydrogenase [NAD(P)+], EC 1.2.1.5
   H2O + NAD + nonanal <-> 2 H+ + NADH + Nonanoate  (cytosol)
   Genes: NC_019748_1_2866264_2867790 or NC_019748_1_561529_562899

39. alcophosphamide:NAD+ oxidoreductase, EC 1.1.1.1
   H+ + NADH + Aldophosphamide <-> NAD + Alcophosphamide  (cytosol)
   Genes: NC_019748_1_3754520_3757081 or NC_019748_1_3991164_3990058
   KEGG R08281; MetaNetX MNXR111836

40. carboxyphosphamide:NAD+ oxidoreductase, EC 1.2.1.5
   H2O + NAD + Aldophosphamide <-> 2 H+ + NADH + Carboxyphosphamide  (cytosol)
   Genes: NC_019748_1_2866264_2867790 or NC_019748_1_561529_562899
   KEGG R08282; MetaNetX MNXR111837

41. carboxyphosphamide:NADP+ oxidoreductase, EC 1.2.1.5
   H2O + NADP + Aldophosphamide <-> 2 H+ + NADPH + Carboxyphosphamide  (cytosol)
   Genes: NC_019748_1_2866264_2867790 or NC_019748_1_561529_562899
   KEGG R08283; MetaNetX MNXR111838

42. 2-phenyl-1,3-propanediol monocarbamate:NAD+ oxidoreductase, EC 1.1.1.1
   NAD + 2-Phenyl-1,3-propanediol monocarbamate <-> H+ + NADH + 3-Carbamoyl-2-phenylpropionaldehyde  (cytosol)
   Genes: NC_019748_1_3754520_3757081 or NC_019748_1_3991164_3990058
   KEGG R08306; MetaNetX MNXR111858

43. 3-carbamoyl-2-phenylpropionaldehyde:NAD+ oxidoreductase, EC 1.2.1.5
   H2O + NAD + 3-Carbamoyl-2-phenylpropionaldehyde <-> 2 H+ + NADH + 3-Carbamoyl-2-phenylpropionic acid  (cytosol)
   Genes: NC_019748_1_2866264_2867790 or NC_019748_1_561529_562899
   KEGG R08307; MetaNetX MNXR111859

44. 4-hydroxy-5-phenyltetrahydro-1,3-oxazin-2-one:NAD+ oxidoreductase, EC 1.1.1.1
   NAD + 4-Hydroxy-5-phenyltetrahydro-1,3-oxazin-2-one <-> H+ + NADH + 5-Phenyl-1,3-oxazinane-2,4-dione  (cytosol)
   Genes: NC_019748_1_3754520_3757081 or NC_019748_1_3991164_3990058
   KEGG R08310; MetaNetX MNXR111862

45. trans-3-Chloro-2-propene-1-ol:NAD+ oxidoreductase, EC 1.1.1.1
   NAD + trans-3-Chloro-2-propene-1-ol <-> H+ + NADH + 3-Chloroallyl aldehyde  (cytosol)
   Genes: NC_019748_1_3754520_3757081 or NC_019748_1_3991164_3990058
   KEGG R05233; MetaNetX MNXR109409

46. cis-3-Chloro-2-propene-1-ol:NAD+ oxidoreductase, EC 1.1.1.1
   NAD + cis-3-Chloro-2-propene-1-ol <-> H+ + NADH + cis-3-Chloroallyl aldehyde  (cytosol)
   Genes: NC_019748_1_3754520_3757081 or NC_019748_1_3991164_3990058
   KEGG R05234; MetaNetX MNXR109410